Glycerolipid metabolism - Actinomyces sp. zg-332
KEGG pathway actm00561
Organism: Actinomyces sp. zg-332 (Prokaryotes > Bacteria > Actinomycetota > Actinomyces)
Derived from the reference map by orthology, which does not show that the pathway is active here.
Class: Metabolism > Lipid metabolism

## Reactions
  1-Acyl-sn-glycerol 3-phosphate => Phosphatidate. Phosphatidate + CoA <=> 1-Acyl-sn-glycerol 3-phosphate + Acyl-CoA (R02241, EC 2.3.1.51). Catalysed by 1-acyl-sn-glycerol-3-phosphate acyltransferase: HCQ94_02770.
  sn-Glycerol 3-phosphate => Glycerol. sn-Glycerol 3-phosphate + H2O <=> Glycerol + Orthophosphate (R00841, EC 3.1.3.21). Catalysed by glycerol-1-phosphatase: HCQ94_03860.
  Glycerol <=> D-Glyceraldehyde. Glycerol + NADP+ <=> D-Glyceraldehyde + NADPH + H+ (R01041, EC 1.1.1.2). Catalysed by alcohol dehydrogenase (NADP+): HCQ94_05955.
